AGORA2 Acinetobacter calcoaceticus TG19588: Tryptophan metabolism
Organism: Acinetobacter calcoaceticus TG19588
15 reactions and 29 genes.

- 5-hydroxy-L-tryptophan + proton -> Carbon dioxide + Serotonin in the cytosol. 5-Hydroxy-L-Tryptophan Decarboxy-Lyase (EC 4.1.1.28), encoded by ppc [WP_005044448.1] or B790_RS0116190. MetaNetX MNXR95078.
- 5-hydroxykynurenine + proton -> 5-Hydroxykynurenamine + Carbon dioxide in the cytosol. 5-Hydroxykynurenamine Decarboxy-Lyase (EC 4.1.1.28), encoded by ppc [WP_005044448.1] or B790_RS0116190. MetaNetX MNXR279.
- 2 Acetyl-CoA <-> Acetoacetyl-CoA + Coenzyme A in the cytosol. Acetyl Coenzyme A C-Acetyltransferase (EC 2.3.1.9), encoded by (B790_RS0112280 or B790_RS0109080 or B790_RS0116880 or B790_RS0101780 or B790_RS0116925) or (B790_RS0100200 or B790_RS0101780 or DY143_RS13620 [WP_003655241.1] or B790_RS0112280 or B790_RS0116925 or B790_RS0103540 or B790_RS0116880 or B790_RS0109080). Rhea 21039; KEGG R00238; MetaNetX MNXR95194.
- chorismate + L-glutamine -> anthranilate + L-glutamate + proton + Pyruvate in the cytosol. anthranilate synthase (EC 4.1.3.27), encoded by 1221294.3.1523_1.peg or 1221294.3.2120_2.peg. MetaNetX MNXR32743.
- anthranilate + 5-Phospho-alpha-D-ribose 1-diphosphate -> Diphosphate + N-(5-Phospho-D-ribosyl)anthranilate in the cytosol. anthranilate phosphoribosyltransferase (EC 2.4.2.18), encoded by 1221294.3.2121_5.peg. MetaNetX MNXR68365.
- N-(5-Phospho-D-ribosyl)anthranilate <-> 1-(2-Carboxyphenylamino)-1-deoxy-D-ribulose 5-phosphate in the cytosol. phosphoribosylanthranilate isomerase (EC 5.3.1.24), encoded by 1221294.3.3293_6.peg. MetaNetX MNXR4422.
- 1-(2-Carboxyphenylamino)-1-deoxy-D-ribulose 5-phosphate + proton -> C-(3-Indolyl)-glycerol 3-phosphate + Carbon dioxide + Water in the cytosol. indole-3-glycerol-phosphate synthase (EC 4.1.1.48), encoded by 1221294.3.2122_9.peg. MetaNetX MNXR3091.
- C-(3-Indolyl)-glycerol 3-phosphate + L-serine -> Glyceraldehyde 3-phosphate + Water + L-tryptophan in the cytosol. tryptophan synthase (indoleglycerol phosphate) (EC 4.2.1.20), encoded by 1221294.3.3294_11.peg or 1221294.3.3299_10.peg. MetaNetX MNXR7565.
- C-(3-Indolyl)-glycerol 3-phosphate <-> Glyceraldehyde 3-phosphate + Indole in the cytosol. (1S,2R)-1-C-(indol-3-yl)glycerol 3-phosphate (EC 4.2.1.20), encoded by (B790_RS0116795 and B790_RS0116770) or B790_RS0106195. MetaNetX MNXR9546.
- Indole + L-serine -> Water + L-tryptophan in the cytosol. tryptophan synthase (indole) (EC 4.2.1.122, 4.2.1.20), encoded by (B790_RS0116795 and B790_RS0116770) or B790_RS0106195.
- proton + L-tryptophan -> Carbon dioxide + Tryptamine in the cytosol. L-Tryptophan Decarboxy-Lyase (EC 4.1.1.28), encoded by B790_RS0116190 or ppc [WP_005044448.1]. Rhea 30342; KEGG R00685; MetaNetX MNXR101250.
- chorismate + Ammonium -> anthranilate + Water + proton + Pyruvate in the cytosol. anthranilate synthase 2 (EC 4.1.3.27), encoded by (B790_RS0107740 and B790_RS0110760) or (prpB [WP_004706036.1] or B790_RS0118235). MetaNetX MNXR81688.
- 5-(beta-Formylethyl)-4,6-dihydroxypicolinate + Water + Nicotinamide adenine dinucleotide phosphate <-> 5-(beta-Carboxyethyl)-4,6-dihydroxypicolinate + 2 proton + Nicotinamide adenine dinucleotide phosphate - reduced in the cytosol. 5-(2-Formylethyl)-4,6-dihydroxypicolinate: NADP+ Oxidoreductase, encoded by B790_RS0112915 or asd [WP_004641000.1].
- 5-(beta-Formylethyl)-4,6-dihydroxypicolinate + Water + Nicotinamide adenine dinucleotide <-> 5-(beta-Carboxyethyl)-4,6-dihydroxypicolinate + 2 proton + Nicotinamide adenine dinucleotide - reduced in the cytosol. 5-(2-Formylethyl)-4,6-dihydroxypicolinate: NAD+ Oxidoreductase, encoded by asd [WP_004641000.1] or B790_RS0112915.
- 2 3-hydroxyanthranilate + 4 O2 -> Cinnavalininate + 2 Hydrogen peroxide + 4 proton + 2 superoxide in the cytosol. Catalase (EC 1.11.1.6), encoded by B790_RS0101015 or B790_RS0103360 or B790_RS0112810. KEGG R02670.

Genes: ppc, B790_RS0116190, B790_RS0112280, B790_RS0109080, B790_RS0116880, B790_RS0101780, B790_RS0116925, B790_RS0100200, DY143_RS13620, B790_RS0103540, 1221294.3.2121_5.peg, 1221294.3.1523_1.peg, 1221294.3.2120_2.peg, B790_RS0107740, B790_RS0110760, prpB, B790_RS0118235, B790_RS0112915, asd, B790_RS0101015, B790_RS0103360, B790_RS0112810, 1221294.3.2122_9.peg, 1221294.3.3293_6.peg, 1221294.3.3294_11.peg, 1221294.3.3299_10.peg, B790_RS0116795, B790_RS0116770, B790_RS0106195